iSynCJ816 (knicos/GEM): Porphyrin and chlorophyll metabolism
Organism: Synechocystis sp. PCC 6803
50 reactions and 56 genes.

- ATP + L-Threonine => ADP + H+ + L-Threonine O-3-phosphate in the cytosol. threonine-phosphate synthase (EC 2.7.1.-), encoded by sll0776.
- H+ + L-Threonine O-3-phosphate => D-1-Aminopropan-2-ol O-phosphate + CO2 in the cytosol. threonine-phosphate decarboxylase (EC 4.1.1.81), encoded by sll1713.
- Adenosyl cobyrinate hexaamide + D-1-Aminopropan-2-ol O-phosphate + ATP => Adenosyl cobinamide phosphate + ADP + H+ + Orthophosphate in the cytosol. adenosylcobinamide-phosphate synthase (EC 6.3.1.10), encoded by slr1925.
- Adenosyl cobinamide phosphate + GTP + H+ => Adenosine-GDP-cobinamide + Diphosphate in the cytosol. Adenosyl cobinamide phosphate guanyltransferase (EC 2.7.1.156), encoded by slr0216.
- Adenosine-GDP-cobinamide + alpha-Ribazole => Cobamide coenzyme + GMP + H+ in the cytosol. Adenosylcobalamin 5''-phosphate synthase (EC 2.7.8.26), encoded by slr0636.
- L-Glutamyl-tRNA(Glu) + H+ + NADPH => (S)-4-Amino-5-oxopentanoate + NADP+ + tRNA(Glu) in the cytosol. glutamyl-tRNA reductase (EC 1.2.1.70), encoded by slr1808.
- (S)-4-Amino-5-oxopentanoate => 5-Aminolevulinate in the cytosol. glutamate-1-semialdehyde aminotransferase (EC 5.4.3.8), encoded by sll0017.
- 2 5-Aminolevulinate => H+ + 2 H2O + Porphobilinogen in the cytosol. porphobilinogen synthase (EC 4.2.1.24), encoded by sll1994.
- H2O + 4 Porphobilinogen => 4 H+ + Hydroxymethylbilane + 4 Ammonia in the cytosol. hydroxymethylbilane synthase (EC 2.5.1.61), encoded by slr1887.
- Hydroxymethylbilane => H2O + Uroporphyrinogen III in the cytosol. uroporphyrinogen-III synthase (EC 4.2.1.75), encoded by sll0166.
- 4 H+ + Uroporphyrinogen III => 4 CO2 + Coproporphyrinogen III in the cytosol. uroporphyrinogen decarboxylase (uroporphyrinogen III) (EC 4.1.1.37), encoded by slr0536.
- Coproporphyrinogen III + 2 H+ + Oxygen => 2 CO2 + 2 H2O + Protoporphyrinogen IX in the cytosol. coproporphyrinogen oxidase (O2 required) (EC 1.3.3.3), encoded by sll1185.
- 1.5 Oxygen + Protoporphyrinogen IX => 3 H2O + Protoporphyrin in the cytosol. protoporphyrinogen oxidase (aerobic) (EC 1.3.3.4), encoded by sll1237 or slr1790.
- ATP + H2O + Magnesium cation + Protoporphyrin <=> ADP + 3 H+ + Magnesium protoporphyrin + Orthophosphate in the cytosol. Mg-protoporphyrin IX magnesium-lyase (EC 6.6.1.1), encoded by slr1030 and slr1055 and slr1777.
- S-Adenosyl-L-methionine + Magnesium protoporphyrin => S-Adenosyl-L-homocysteine + Magnesium protoporphyrin monomethyl ester in the cytosol. S-adenosyl-L-methionine magnesium-protoporphyrin-IX O-methyltransferase (EC 2.1.1.11), encoded by slr0525.
- H+ + Magnesium protoporphyrin monomethyl ester + NADPH + Oxygen => H2O + 13(1)-Hydroxy-magnesium-protoporphyrin IX 13-monomethyl ester + NADP+ in the cytosol. magnesium-protoporphyrin-IX 13-monomethyl ester,NADPH oxygen oxidoreductase (hydroxylating) (EC 1.14.13.81), encoded by sll1874 or sll1214.
- H+ + 13(1)-Hydroxy-magnesium-protoporphyrin IX 13-monomethyl ester + NADPH + Oxygen => 2 H2O + NADP+ + 13(1)-Oxo-magnesium-protoporphyrin IX 13-monomethyl ester in the cytosol. magnesium-protoporphyrin-IX 13-monomethyl ester,NADPH oxygen oxidoreductase (hydroxylating) (EC 1.14.13.81), encoded by sll1874 or sll1214.
- H+ + NADPH + Oxygen + 13(1)-Oxo-magnesium-protoporphyrin IX 13-monomethyl ester => Divinylprotochlorophyllide + 2 H2O + NADP+ in the cytosol. magnesium-protoporphyrin-IX 13-monomethyl ester NADPH oxygen oxidoreductase (hydroxylating) (EC 1.14.13.81), encoded by sll1874 or sll1214.
- Divinylprotochlorophyllide + H+ + NADPH => NADP+ + Protochlorophyllide in the cytosol. divinyl protochlorophyllide a 8-vinyl-reductase (EC 1.3.1.75), encoded by slr1923.
- H+ + NADPH + Protochlorophyllide => Chlorophyllide + NADP+ in the cytosol. protochlorophyllide oxidoreductase (EC 1.3.1.33), encoded by slr0506.
- Chlorophyllide + H+ + Phytyl diphosphate => Chlorophyll a + Diphosphate in the cytosol. chlorophyll a synthase (EC 2.5.1.62), encoded by slr0056.
- 2 ATP + Reduced ferredoxin + 2 H2O + Protochlorophyllide => 2 ADP + Chlorophyllide + Oxidized ferredoxin + H+ + 2 Orthophosphate in the cytosol. protochlorophyllide reductase iron-sulfur ATP-binding protein (EC 1.3.7.7), encoded by slr0749 and slr0750 and slr0772.
- Biliverdin + Reduced ferredoxin + H+ <=> Oxidized ferredoxin + (3Z)-Phycocyanobilin in the cytosol. phycocyanobilin oxidoreductase (ferredoxin) (EC 1.3.7.5), encoded by slr0116.
- H2O + NADP+ + 13(1)-Oxo-magnesium-protoporphyrin IX 13-monomethyl ester => Divinylprotochlorophyllide + H+ + NADPH in the cytosol. magnesium-protoporphyrin-IX 13-monomethyl ester,NADPH, encoded by slr0905.
- 13(1)-Hydroxy-magnesium-protoporphyrin IX 13-monomethyl ester + NADP+ => H+ + NADPH + 13(1)-Oxo-magnesium-protoporphyrin IX 13-monomethyl ester in the cytosol. magnesium-protoporphyrin-IX 13-monomethyl ester,NADPH, encoded by slr0905.
- H2O + Magnesium protoporphyrin monomethyl ester + NADP+ => H+ + 13(1)-Hydroxy-magnesium-protoporphyrin IX 13-monomethyl ester + NADPH in the cytosol. magnesium-protoporphyrin-IX 13-monomethyl ester,NADPH h2o oxidoreductase (hydroxylating), encoded by slr0905.
- Fe2+ + Protoporphyrin => 2 H+ + Heme in the cytosol. Ferrochelatase (EC 4.99.1.1), encoded by slr0839.
- trans,trans-Farnesyl diphosphate + H2O + Heme <=> Heme O + Diphosphate in the cytosol. Heme O synthase (EC 2.5.1.-), encoded by sll1899.
- H2O + Heme O <=> 4 H+ + Heme A in the cytosol. Heme A synthase (EC 1.3), encoded by sll1898.
- 5 H+ + 3 NADPH + 3 Oxygen + Heme => Biliverdin + CO + Fe2+ + 3 H2O + 3 NADP+ in the cytosol. Heme oxygenase 1 (EC 1.14.99.3), encoded by sll1184 or sll1875.
- Biliverdin + H+ + NADPH => NADP+ + Bilirubin in the cytosol. Nad(p)h biliverdin reductase (EC 1.3.1.24), encoded by slr1784.
- 2 S-Adenosyl-L-methionine + Coproporphyrinogen III => 2 CO2 + 2 5''-Deoxyadenosine + 2 L-Methionine + Protoporphyrinogen IX in the cytosol. Oxygen Independent coproporphyrinogen-III oxidase (EC 1.3.99.22), encoded by sll1876 or sll1917.
- 2 S-Adenosyl-L-methionine + Uroporphyrinogen III => 2 S-Adenosyl-L-homocysteine + Precorrin 2 + H+ in the cytosol. uroporphyrinogen methyltransferase (EC 2.1.1.107), encoded by sll0378.
- S-Adenosyl-L-methionine + Precorrin 2 => S-Adenosyl-L-homocysteine + H+ + Precorrin 3A in the cytosol. precorrin-2 C20-methyltransferase (EC 2.1.1.130), encoded by slr1879.
- 2 H+ + NADH + Oxygen + Precorrin 3A => H2O + NAD+ + Precorrin 3B in the cytosol. Precorrin 3A + Oxygen <=> Precorrin 3B (NAD) (EC 1.14.13.83), no gene assigned.
- S-Adenosyl-L-methionine + Precorrin 3B => S-Adenosyl-L-homocysteine + 3 H+ + Precorrin 4 in the cytosol. precorrin-3B C17-methyltransferase (EC 2.1.1.131), encoded by slr0969.
- S-Adenosyl-L-methionine + Precorrin 4 => S-Adenosyl-L-homocysteine + H+ + Precorrin 5 in the cytosol. precorrin-4 C11-methyltransferase (EC 2.1.1.133), encoded by slr0239.
- S-Adenosyl-L-methionine + H2O + Precorrin 5 => Acetate + S-Adenosyl-L-homocysteine + H+ + Precorrin 6X in the cytosol. Precorrin 5 <=> Precorrin 6X (EC 2.1.1.152), encoded by slr1538.
- H+ + NADPH + Precorrin 6X <=> NADP+ + Precorrin 6Y in the cytosol. precorrin-6A reductase (EC 1.3.1.54), encoded by slr0252.
- 2 S-Adenosyl-L-methionine + Precorrin 6Y => 2 S-Adenosyl-L-homocysteine + CO2 + 2 H+ + Precorrin 8X in the cytosol. precorrin-6Y C5,15-methyltransferase (decarboxylating) (EC 2.1.1.132), encoded by sll0099 or slr1368.
- H+ + Precorrin 8X <=> Hydrogenobyrinate in the cytosol. precorrin-8X methylmutase (EC 5.4.1.2), encoded by sll0794 or sll0916 or slr1467.
- 2 ATP + 2 L-Glutamine + H2O + Reduced ferredoxin + Hydrogenobyrinate => 2 ADP + 2 L-Glutamate + H+ + Oxidized ferredoxin + Hydrogenobyrinate a,c diamide + Diphosphate in the cytosol. Hydrogenobyrinate  <=> Hydrogenobyrinate a,c diamide (EC 5.4.1.2), encoded by sll1501.
- ATP + Cobalt ion + H2O + Hydrogenobyrinate a,c diamide => ADP + Cob(II)yrinate a,c diamide + 2 H+ + Orthophosphate in the cytosol. cobaltochelatase (EC 6.6.1.2), encoded by sll1890 or slr1211.
- 2 Cob(II)yrinate a,c diamide + Reduced FMN <=> 2 Cob(I)yrinate a,c diamide + oxidized FMN + 2 H+ in the cytosol. cob(II)yrinic acid a,c-diamide reductase (FMN) (EC 1.16.8.1), encoded by slr0001.
- ATP + Cob(I)yrinate a,c diamide + H+ => Adenosyl cobyrinate a,c diamide + Triphosphate in the cytosol. cob(I)yrinic acid a,c-diamide adenosyltransferase (EC 2.5.1.17), encoded by slr0260.
- Adenosyl cobyrinate a,c diamide + 4 ATP + 4 L-Glutamine + 4 H2O => Adenosyl cobyrinate hexaamide + 4 ADP + 4 L-Glutamate + 4 H+ + 4 Orthophosphate in the cytosol. adenosylcobyric acid synthase (glutamine-hydrolysing) (EC 6.3.5.10), encoded by slr0618.
- Adenosyl cobyrinate hexaamide + D-1-Aminopropan-2-ol + ATP => Adenosyl cobinamide + ADP + H+ + Orthophosphate in the cytosol. adenosylcobinamide-phosphate synthase (EC 6.3.1.10), encoded by slr1925.
- Folinic acid + H+ <=> H2O + 5,10-Methenyltetrahydrofolate in the cytosol. aminomethyltransferase (EC 2.1.2.10), encoded by sll0171.
- H+ + 3-Octaprenyl-4-hydroxybenzoate => CO2 + 2-Octaprenylphenol in the cytosol. Octaprenyl-hydroxybenzoate decarboxylase (EC 4.1.1.-), encoded by (sll0936) or (slr1099).
- 4 H+ + Uroporphyrinogen I => 4 CO2 + Coproporphyrinogen I in the cytosol. uroporphyrinogen decarboxylase (uroporphyrinogen I) (EC 4.1.1.37), encoded by slr0536.

Genes: sll0776, sll1713, slr1808, sll0017, sll1994, slr1887, sll0166, slr0536, sll1185, sll1876, sll1917, sll1237, slr1790, slr1030, slr1055, slr1777, slr0525, sll1874, sll1214, slr1923, slr0506, slr0749, slr0750, slr0772, slr0056, slr0839, sll1899, sll1898, sll0378, slr1879, slr0969, slr0239, slr1538, slr0252, sll0099, slr1368, sll0794, sll0916, slr1467, sll1501, sll1890, slr1211, slr0001, slr0260, slr0618, slr1925, slr0216, slr0636, sll1184, sll1875, slr0116, slr1784, sll0171, sll0936, slr1099, slr0905